Biosynthesis of secondary metabolites - Synechocystis sp. PCC 6803 (part 2 of 3)
KEGG pathway syz01110
Organism: Synechocystis sp. PCC 6803 (Prokaryotes > Bacteria > Cyanobacteriota > Synechocystis)
Projected from a reference pathway through KEGG orthologs, so not all of it need apply to this organism.

## Phylloquinone biosynthesis, chorismate (+ phytyl-PP) => phylloquinol (module M00932, partly present)
(6) 2-Succinylbenzoyl-CoA <=> 1,4-Dihydroxy-2-naphthoyl-CoA. 2-Succinylbenzoyl-CoA <=> 1,4-Dihydroxy-2-naphthoyl-CoA + H2O (R07263, EC 4.1.3.36). Catalysed by naphthoate synthase: menB (MYO_19680).
(7) 1,4-Dihydroxy-2-naphthoyl-CoA <=> 1,4-Dihydroxy-2-naphthoate. 1,4-Dihydroxy-2-naphthoyl-CoA + H2O <=> 1,4-Dihydroxy-2-naphthoate + CoA (R07262, EC 3.1.2.28). Catalysed by 1,4-dihydroxy-2-naphthoyl-CoA hydrolase: MYO_124900.
(8) 1,4-Dihydroxy-2-naphthoate => 2-Carboxy-1,4-naphthoquinone. Reaction R12254. No gene is listed for this step.
(9) 2-Carboxy-1,4-naphthoquinone + Phytyl diphosphate <=> 2-Phytyl-1,4-naphthoquinone. Phytyl diphosphate + 2-Carboxy-1,4-naphthoquinone <=> 2-Phytyl-1,4-naphthoquinone + Diphosphate + CO2 (R12255, EC 2.5.1.130). Catalysed by 2-carboxy-1,4-naphthoquinone phytyltransferase: menA (MYO_114670).
(10) 2-Phytyl-1,4-naphthoquinone <=> Demethylphylloquinol. 2-Phytyl-1,4-naphthoquinone + NADPH + H+ <=> Demethylphylloquinol + NADP+ (R11061, EC 1.6.5.12). Catalysed by demethylphylloquinone reductase: ndh (MYO_112180).
(11) Demethylphylloquinol <=> Phylloquinol. Demethylphylloquinol + S-Adenosyl-L-methionine <=> Phylloquinol + S-Adenosyl-L-homocysteine (R04994, EC 2.1.1.329). Catalysed by demethylphylloquinol methyltransferase: gerCb (MYO_12590).

## Riboflavin biosynthesis, plants and bacteria, GTP => riboflavin/FMN/FAD (module M00125, partly present)
(1) GTP <=> 2,5-Diamino-6-(5-phospho-D-ribosylamino)pyrimidin-4(3H)-one. GTP + 4 H2O <=> Formate + 2,5-Diamino-6-(5-phospho-D-ribosylamino)pyrimidin-4(3H)-one + 2 Orthophosphate (R00425, EC 3.5.4.25). Catalysed by 3,4-dihydroxy 2-butanone 4-phosphate synthase / GTP cyclohydrolase II: ribA (MYO_116300).
(2) 2,5-Diamino-6-(5-phospho-D-ribosylamino)pyrimidin-4(3H)-one <=> 5-Amino-6-(5'-phosphoribosylamino)uracil. 2,5-Diamino-6-(5-phospho-D-ribosylamino)pyrimidin-4(3H)-one + H2O <=> 5-Amino-6-(5'-phosphoribosylamino)uracil + Ammonia (R03459, EC 3.5.4.26). Catalysed by diaminohydroxyphosphoribosylaminopyrimidine deaminase / 5-amino-6-(5-phosphoribosylamino)uracil reductase: ribG (MYO_123560).
(3) 5-Amino-6-(5'-phosphoribosylamino)uracil <=> 5-Amino-6-(5'-phospho-D-ribitylamino)uracil. 5-Amino-6-(5'-phospho-D-ribitylamino)uracil + NADP+ <=> 5-Amino-6-(5'-phosphoribosylamino)uracil + NADPH + H+ (R03458, EC 1.1.1.193). Catalysed by diaminohydroxyphosphoribosylaminopyrimidine deaminase / 5-amino-6-(5-phosphoribosylamino)uracil reductase: ribG.
(4) 5-Amino-6-(5'-phospho-D-ribitylamino)uracil <=> 5-Amino-6-(1-D-ribitylamino)uracil. Reaction R07280. No gene is listed for this step.
(5) New starting compound: D-Ribulose 5-phosphate <=> L-3,4-Dihydroxybutan-2-one 4-phosphate. D-Ribulose 5-phosphate <=> L-3,4-Dihydroxybutan-2-one 4-phosphate + Formate (R07281, EC 4.1.99.12). Catalysed by 3,4-dihydroxy 2-butanone 4-phosphate synthase / GTP cyclohydrolase II: ribA.
(6) 5-Amino-6-(1-D-ribitylamino)uracil + L-3,4-Dihydroxybutan-2-one 4-phosphate <=> 6,7-Dimethyl-8-(D-ribityl)lumazine. 5-Amino-6-(1-D-ribitylamino)uracil + L-3,4-Dihydroxybutan-2-one 4-phosphate <=> 6,7-Dimethyl-8-(D-ribityl)lumazine + 2 H2O + Orthophosphate (R04457, EC 2.5.1.78). Catalysed by 6,7-dimethyl-8-ribityllumazine synthase: ribH (MYO_110010).
(7) 6,7-Dimethyl-8-(D-ribityl)lumazine <=> Riboflavin. 2 6,7-Dimethyl-8-(D-ribityl)lumazine <=> Riboflavin + 5-Amino-6-(1-D-ribitylamino)uracil (R00066, EC 2.5.1.9). Catalysed by riboflavin synthase: ribC (MYO_120840).
(8) Riboflavin <=> FMN. ATP + Riboflavin <=> ADP + FMN (R00549, EC 2.7.1.26). Catalysed by riboflavin kinase / FMN adenylyltransferase: MYO_111300.
(9) FMN <=> FAD. ATP + FMN <=> Diphosphate + FAD (R00161, EC 2.7.7.2). Catalysed by riboflavin kinase / FMN adenylyltransferase: MYO_111300.

## Shikimate pathway, phosphoenolpyruvate + erythrose-4P => chorismate (module M00022, partly present)
(1) Phosphoenolpyruvate + D-Erythrose 4-phosphate <=> 2-Dehydro-3-deoxy-D-arabino-heptonate 7-phosphate. Phosphoenolpyruvate + D-Erythrose 4-phosphate + H2O <=> 2-Dehydro-3-deoxy-D-arabino-heptonate 7-phosphate + Orthophosphate (R01826, EC 2.5.1.54). Catalysed by 3-deoxy-7-phosphoheptulonate synthase: ccmA (MYO_13070).
(2) 2-Dehydro-3-deoxy-D-arabino-heptonate 7-phosphate <=> 3-Dehydroquinate. 2-Dehydro-3-deoxy-D-arabino-heptonate 7-phosphate <=> 3-Dehydroquinate + Orthophosphate (R03083, EC 4.2.3.4). Catalysed by 3-dehydroquinate synthase: aroB (MYO_115060).
(3) 3-Dehydroquinate <=> 3-Dehydroshikimate. 3-Dehydroquinate <=> 3-Dehydroshikimate + H2O (R03084, EC 4.2.1.10). Catalysed by 3-dehydroquinate dehydratase II: aroQ (MYO_18290).
(4) 3-Dehydroshikimate <=> Shikimate. Reaction R02413. No gene is listed for this step.
(5) Shikimate <=> Shikimate 3-phosphate. ATP + Shikimate <=> ADP + Shikimate 3-phosphate (R02412, EC 2.7.1.71). Catalysed by shikimate kinase: aroK (MYO_12360).
(6) Shikimate 3-phosphate <=> 5-O-(1-Carboxyvinyl)-3-phosphoshikimate. Phosphoenolpyruvate + Shikimate 3-phosphate <=> Orthophosphate + 5-O-(1-Carboxyvinyl)-3-phosphoshikimate (R03460, EC 2.5.1.19). Catalysed by 3-phosphoshikimate 1-carboxyvinyltransferase: aroA (MYO_119230).
(7) 5-O-(1-Carboxyvinyl)-3-phosphoshikimate <=> Chorismate. 5-O-(1-Carboxyvinyl)-3-phosphoshikimate <=> Chorismate + Orthophosphate (R01714, EC 4.2.3.5). Catalysed by chorismate synthase: aroC (MYO_18460).

## Glyoxylate cycle (module M00012, partly present)
(1) Acetyl-CoA + Oxaloacetate <=> Citrate. Citrate + CoA <=> Acetyl-CoA + H2O + Oxaloacetate (R00351, EC 2.3.3.5). Catalysed by 2-methylcitrate synthase: gltA (MYO_123220).
(2) Citrate <=> cis-Aconitate. Citrate <=> cis-Aconitate + H2O (R01325, EC 4.2.1.3). Catalysed by aconitate hydratase 2 / 2-methylisocitrate dehydratase: MYO_130190.
(3) cis-Aconitate <=> Isocitrate. Isocitrate <=> cis-Aconitate + H2O (R01900, EC 4.2.1.3). Catalysed by aconitate hydratase 2 / 2-methylisocitrate dehydratase: MYO_130190.
(4) Isocitrate <=> Glyoxylate. Reaction R00479. No gene is listed for this step.
(5) Acetyl-CoA + Glyoxylate => (S)-Malate. Reaction R00472 or R00473 then R10612. No gene is listed for this step.
(6) (S)-Malate <=> Oxaloacetate. (S)-Malate + NAD+ <=> Oxaloacetate + NADH + H+ (R00342, EC 1.1.1.37). Catalysed by malate dehydrogenase: citH (MYO_125320).

## Pantothenate biosynthesis, valine/L-aspartate => pantothenate (module M00119, partly present)
(1) L-Valine <=> 3-Methyl-2-oxobutanoic acid. Reaction R01214 (ilvE), as in step 5 of module M00019.
(2) 3-Methyl-2-oxobutanoic acid <=> 2-Dehydropantoate. 5,10-Methylenetetrahydrofolate + 3-Methyl-2-oxobutanoic acid + H2O <=> Tetrahydrofolate + 2-Dehydropantoate (R01226, EC 2.1.2.11). Catalysed by 3-methyl-2-oxobutanoate hydroxymethyltransferase: panB (MYO_128760).
(3) 2-Dehydropantoate <=> (R)-Pantoate. Reaction R02472. No gene is listed for this step.
(4) New starting compound: L-Aspartate <=> beta-Alanine. L-Aspartate <=> beta-Alanine + CO2 (R00489, EC 4.1.1.11, 4.1.1.15). Catalysed by aspartate 1-decarboxylase: panD (MYO_125310); glutamate decarboxylase: gad (MYO_14940).
(5) (R)-Pantoate + beta-Alanine <=> Pantothenate. ATP + (R)-Pantoate + beta-Alanine <=> AMP + Diphosphate + Pantothenate (R02473, EC 6.3.2.1). Catalysed by pantoate ligase / CMP/dCMP kinase: panC_kcy (MYO_116050).

## Trehalose biosynthesis, D-glucose-1P => trehalose (module M00565, partly present)
(1) D-Glucose 1-phosphate <=> ADP-glucose. ATP + D-Glucose 1-phosphate <=> Diphosphate + ADP-glucose (R00948, EC 2.7.7.27). Catalysed by glucose-1-phosphate adenylyltransferase: agp (MYO_131520).
(2) ADP-glucose <=> Amylose. ADP-glucose + Amylose <=> ADP + Amylose (R02421, EC 2.4.1.21). Catalysed by starch synthase: glgA (MYO_120740), glgA (MYO_1470).
(3) Amylose <=> Starch (R02110, EC 2.4.1.18). Catalysed by 1,4-alpha-glucan branching enzyme: glgB (MYO_121300); 1,4-alpha-glucan branching enzyme: MYO_130730.
(4) Starch <=> Maltodextrin. Starch + n H2O <=> (n+1) Maltodextrin (R11261, EC 3.2.1.68). Catalysed by isoamylase: glgX (MYO_110870), glgX (MYO_11200).
(5) Maltodextrin <=> 1-alpha-D-[(1->4)-alpha-D-Glucosyl](n-1)-alpha-D-glucopyranoside. Reaction R01824. No gene is listed for this step.
(6) 1-alpha-D-[(1->4)-alpha-D-Glucosyl](n-1)-alpha-D-glucopyranoside <=> alpha,alpha-Trehalose. Reaction R11256. No gene is listed for this step.

## Phenylalanine biosynthesis, chorismate => phenylpyruvate => phenylalanine (module M00024, partly present)
(1) Chorismate <=> Prephenate (R01715, EC 5.4.99.5). Catalysed by chorismate mutase: aroH (MYO_126910).
(2) Prephenate <=> Phenylpyruvate. Prephenate <=> Phenylpyruvate + H2O + CO2 (R01373, EC 4.2.1.51). Catalysed by prephenate dehydratase: pheA (MYO_12480).
(3) Phenylpyruvate <=> L-Phenylalanine. L-Phenylalanine + 2-Oxoglutarate <=> Phenylpyruvate + L-Glutamate (R00694, EC 2.6.1.1, 2.6.1.9). Catalysed by aspartate aminotransferase: aspC (MYO_123210); histidinol-phosphate aminotransferase: hisC.

## Further reactions
trans,trans-Farnesyl diphosphate <=> Presqualene diphosphate. 2 trans,trans-Farnesyl diphosphate <=> Diphosphate + Presqualene diphosphate (R00702, EC 2.5.1.21). Catalysed by farnesyl-diphosphate farnesyltransferase: MYO_128830.
Presqualene diphosphate <=> Squalene. Presqualene diphosphate + NADPH + H+ <=> Diphosphate + Squalene + NADP+ (R02872, EC 2.5.1.21). Catalysed by farnesyl-diphosphate farnesyltransferase: MYO_128830.
Acetyl-CoA <=> Acetoacetyl-CoA. 2 Acetyl-CoA <=> CoA + Acetoacetyl-CoA (R00238, EC 2.3.1.9). Catalysed by acetyl-CoA C-acetyltransferase: thl (MYO_113180).
trans-Anhydromevalonate 5-phosphate <=> Isopentenyl phosphate. trans-Anhydromevalonate 5-phosphate <=> Isopentenyl phosphate + CO2 (R12895, EC 4.1.1.126). Catalysed by flavin prenyltransferase: ubiX (MYO_11820).
(5S,6S)-6-Amino-5-hydroxycyclohexa-1,3-diene-1-carboxylate <=> (1R,6S)-6-Amino-5-oxocyclohex-2-ene-1-carboxylate (R09707, EC 5.3.3.17). Catalysed by trans-2,3-dihydro-3-hydroxyanthranilate isomerase: MYO_15810.
D-Ribulose 1,5-bisphosphate <=> 2-Phosphoglycolate + 3-Phospho-D-glycerate. D-Ribulose 1,5-bisphosphate + Oxygen <=> 3-Phospho-D-glycerate + 2-Phosphoglycolate (R03140, EC 4.1.1.39). Catalysed by ribulose-bisphosphate carboxylase large chain: rbcL (MYO_122490); ribulose-bisphosphate carboxylase small chain: rbcS (MYO_122510).
2-Phosphoglycolate <=> Glycolate. 2-Phosphoglycolate + H2O <=> Glycolate + Orthophosphate (R01334, EC 3.1.3.18). Catalysed by phosphoglycolate phosphatase: MYO_131450, MYO_14900, cbbZp (MYO_19990).
Glycolate + Oxygen <=> Glyoxylate + Hydrogen peroxide (R00475, EC 1.1.3.15). Catalysed by glycolate dehydrogenase FAD-linked subunit: glcD (MYO_123160); glycolate dehydrogenase FAD-binding subunit: glcE (MYO_12830); glycolate dehydrogenase iron-sulfur subunit: glcF (MYO_15750).
Glycine <=> L-Serine. 5,10-Methylenetetrahydrofolate + Glycine + H2O <=> Tetrahydrofolate + L-Serine (R00945, EC 2.1.2.1). Catalysed by glycine hydroxymethyltransferase: gylA (MYO_15540).
Glycine <=> Ammonia. Glycine + Tetrahydrofolate + NAD+ <=> 5,10-Methylenetetrahydrofolate + Ammonia + CO2 + NADH + H+ (R01221, EC 1.4.1.27). Catalysed by glycine cleavage system P protein (glycine dehydrogenase): gcvP (MYO_119630); dihydrolipoyl dehydrogenase: phdD (MYO_11790); glycine cleavage system T protein (aminomethyltransferase): gcvT (MYO_121150); glycine cleavage system H protein: gcvH (MYO_110350).
Chorismate <=> 4-Hydroxybenzoate. 4-Hydroxybenzoate + Pyruvate <=> Chorismate (R01302, EC 4.1.3.40). Catalysed by chorismate lyase: ycf21 (MYO_17820).
4-Hydroxybenzoate + all-trans-Polyprenyl diphosphate <=> 4-Hydroxy-3-polyprenylbenzoate. all-trans-Polyprenyl diphosphate + 4-Hydroxybenzoate <=> 4-Hydroxy-3-polyprenylbenzoate + Diphosphate (R05000, EC 2.5.1.39). Catalysed by 4-hydroxybenzoate polyprenyltransferase: ubiA (MYO_129150).
4-Hydroxy-3-polyprenylbenzoate <=> 2-Polyprenylphenol. 2-Polyprenylphenol + CO2 <=> 4-Hydroxy-3-polyprenylbenzoate (R04985, EC 4.1.1.98). Catalysed by 4-hydroxy-3-polyprenylbenzoate decarboxylase: MYO_13040; flavin prenyltransferase: ubiX.
2-Polyprenyl-6-methoxyphenol <=> 2-Methoxy-6-all-trans-polyprenyl-1,4-benzoquinol. 2-Polyprenyl-6-methoxyphenol + Oxygen <=> 2-Methoxy-6-all-trans-polyprenyl-1,4-benzoquinol + H2O (R12658, EC 1.14.13.-). Catalysed by 2-octaprenyl-6-methoxyphenol hydroxylase: ubiH (MYO_12760).
D-Fructose 6-phosphate <=> D-Mannose 6-phosphate. D-Mannose 6-phosphate <=> D-Fructose 6-phosphate (R00772, EC 5.3.1.8). Catalysed by mannose-6-phosphate isomerase: rfbM (MYO_123840), manA (MYO_18390).
D-Mannose 6-phosphate <=> D-Mannose 1-phosphate (R01818, EC 5.4.2.8). Catalysed by mannose-1-phosphate guanylyltransferase / phosphomannomutase: MYO_130270.
D-Mannose 1-phosphate <=> GDP-mannose. GTP + D-Mannose 1-phosphate <=> Diphosphate + GDP-mannose (R00885, EC 2.7.7.13). Catalysed by mannose-1-phosphate guanylyltransferase: rfbM (MYO_117040); mannose-1-phosphate guanylyltransferase / phosphomannomutase: MYO_130270.
Uroporphyrinogen III <=> Precorrin 2. 2 S-Adenosyl-L-methionine + Uroporphyrinogen III <=> 2 S-Adenosyl-L-homocysteine + Precorrin 2 (R03194, EC 2.1.1.107). Catalysed by uroporphyrin-III C-methyltransferase: cysG (MYO_124560); uroporphyrinogen III methyltransferase / synthase: hemD.
Anthraniloyl-CoA <=> 2-Methylquinolin-4-ol. Anthraniloyl-CoA + 2 Malonyl-CoA <=> 2-Methylquinolin-4-ol + 3 CO2 + 3 CoA (R12049, EC 2.3.1.-). Catalysed by acyl carrier protein: acp (MYO_17430).
Indoleglycerol phosphate <=> Indole. Indoleglycerol phosphate <=> Indole + D-Glyceraldehyde 3-phosphate (R02340, EC 4.2.1.20). Catalysed by tryptophan synthase alpha chain: trpA; tryptophan synthase beta chain: trpB.
L-Methionine <=> S-Adenosyl-L-methionine. Orthophosphate + Diphosphate + S-Adenosyl-L-methionine <=> ATP + L-Methionine + H2O (R00177, EC 2.5.1.6). Catalysed by S-adenosylmethionine synthetase: metX (MYO_13140).
L-Arogenate <=> L-Tyrosine. L-Arogenate + NADP+ <=> L-Tyrosine + CO2 + NADPH + H+ (R00733, EC 1.3.1.78). Catalysed by arogenate dehydrogenase (NADP+): tyrA (MYO_114060).
L-Arogenate <=> L-Phenylalanine. L-Arogenate <=> L-Phenylalanine + H2O + CO2 (R00691, EC 4.2.1.51). Catalysed by prephenate dehydratase: pheA.
2-Methyl-6-solanyl-1,4-benzoquinol <=> Plastoquinol-9. S-Adenosyl-L-methionine + 2-Methyl-6-solanyl-1,4-benzoquinol <=> S-Adenosyl-L-homocysteine + Plastoquinol-9 (R10709, EC 2.1.1.295). Catalysed by MPBQ/MSBQ methyltransferase: MYO_119320.
L-Histidine => Hercynine. L-Histidine + 3 S-Adenosyl-L-methionine + H+ <=> Hercynine + 3 S-Adenosyl-L-homocysteine (R01169, EC 2.1.1.44). Catalysed by L-histidine Nalpha-methyltransferase: MYO_112460.
trans,trans-Farnesyl diphosphate <=> di-trans,poly-cis-Undecaprenyl diphosphate. trans,trans-Farnesyl diphosphate + 8 Isopentenyl diphosphate <=> di-trans,poly-cis-Undecaprenyl diphosphate + 8 Diphosphate (R06447, EC 2.5.1.31). Catalysed by undecaprenyl diphosphate synthase: MYO_128920.
Acyl-carrier protein + Malonyl-CoA <=> Malonyl-[acyl-carrier protein]. Malonyl-CoA + Acyl-carrier protein <=> CoA + Malonyl-[acyl-carrier protein] (R01626, EC 2.3.1.39). Catalysed by [acyl-carrier-protein] S-malonyltransferase: fabD (MYO_17000).
Acetyl-CoA <=> Malonyl-CoA. ATP + Acetyl-CoA + HCO3- <=> ADP + Orthophosphate + Malonyl-CoA (R00742, EC 6.4.1.2). Catalysed by acetyl-CoA carboxylase, biotin carboxylase subunit: accC (MYO_123590); acetyl-CoA carboxylase carboxyl transferase subunit alpha: accA (MYO_130840); acetyl-CoA carboxylase carboxyl transferase subunit beta: accD (MYO_121480); acetyl-CoA carboxylase biotin carboxyl carrier protein: accB (MYO_123120).
Acetaldehyde <=> Acetate. Acetaldehyde + NAD+ + H2O <=> Acetate + NADH + H+ (R00710, EC 1.2.1.3). Catalysed by aldehyde dehydrogenase (NAD+): MYO_126270.
Acetate <=> Acetyl-CoA. ATP + Acetate + CoA <=> AMP + Diphosphate + Acetyl-CoA (R00235, EC 6.2.1.1). Catalysed by acetyl-CoA synthetase: acs (MYO_125610).
cis-beta-D-Glucosyl-2-hydroxycinnamate <=> cis-2-Hydroxycinnamate. cis-beta-D-Glucosyl-2-hydroxycinnamate + H2O <=> cis-2-Hydroxycinnamate + D-Glucose (R04998, EC 3.2.1.21). Catalysed by beta-glucosidase: bgl (MYO_118770).
Malonyl-CoA <=> Dodecanoyl-[acyl-carrier protein]. Malonyl-CoA + Acetyl-CoA <=> Dodecanoyl-[acyl-carrier protein] (R11671). Catalysed by 3-oxoacyl-[acyl-carrier protein] reductase: fabG (MYO_110490), MYO_2800; enoyl-[acyl-carrier protein] reductase I: envM (MYO_14660); [acyl-carrier-protein] S-malonyltransferase: fabD.
L-Aspartate <=> Oxaloacetate. L-Aspartate + 2-Oxoglutarate <=> Oxaloacetate + L-Glutamate (R00355, EC 2.6.1.1). Catalysed by aspartate aminotransferase: aspC.
Pyruvate <=> Phosphoenolpyruvate. ATP + Pyruvate + H2O <=> AMP + Phosphoenolpyruvate + Orthophosphate (R00199, EC 2.7.9.2). Catalysed by pyruvate, water dikinase: ppsA (MYO_127310).
Pyruvate <=> Phosphoenolpyruvate. ATP + Pyruvate <=> ADP + Phosphoenolpyruvate (R00200, EC 2.7.1.40). Catalysed by pyruvate kinase: pykF (MYO_110090), pykF (MYO_126840).
Pyruvate <=> Acetyl-CoA. Pyruvate + CoA + NAD+ <=> Acetyl-CoA + CO2 + NADH + H+ (R00209, EC 1.2.1.104). Catalysed by pyruvate dehydrogenase E1 component subunit alpha: MYO_120390; pyruvate dehydrogenase E1 component subunit beta: pdhB (MYO_18770); dihydrolipoyl dehydrogenase: phdD; pyruvate dehydrogenase E2 component (dihydrolipoyllysine-residue acetyltransferase): odhB (MYO_120620).
Pyruvate <=> Acetyl-CoA. 2 Reduced ferredoxin + Acetyl-CoA + CO2 + 2 H+ <=> 2 Oxidized ferredoxin + Pyruvate + CoA (R01196, EC 1.2.7.1). Catalysed by pyruvate-ferredoxin/flavodoxin oxidoreductase: nifJ (MYO_128370).
4-Coumarate <=> 4-Hydroxystyrene. 4-Coumarate <=> 4-Hydroxystyrene + CO2 (R02952, EC 4.1.1.102). Catalysed by flavin prenyltransferase: ubiX.
Sinapyl alcohol <=> Syringyl lignin (R03919, EC 1.11.1.21). Catalysed by catalase-peroxidase: katG (MYO_114110).
L-Tyrosine <=> 3-(4-Hydroxyphenyl)pyruvate. L-Tyrosine + 2-Oxoglutarate <=> 3-(4-Hydroxyphenyl)pyruvate + L-Glutamate (R00734, EC 2.6.1.1, 2.6.1.9). Catalysed by aspartate aminotransferase: aspC; histidinol-phosphate aminotransferase: hisC.
Coniferyl alcohol <=> Guaiacyl lignin (R02596, EC 1.11.1.21). Catalysed by catalase-peroxidase: katG.
4-Coumaryl alcohol <=> p-Hydroxyphenyl lignin (R04007, EC 1.11.1.21). Catalysed by catalase-peroxidase: katG.
Geranylgeranyl diphosphate <=> Phytyl diphosphate. Geranylgeranyl diphosphate + 3 H+ + 3 NADPH <=> Phytyl diphosphate + 3 NADP+ (R02063, EC 1.3.1.83). Catalysed by geranylgeranyl diphosphate/geranylgeranyl-bacteriochlorophyllide a reductase: MYO_117820.
Geranylgeranyl diphosphate <=> all-trans-Nonaprenyl diphosphate. Geranylgeranyl diphosphate + 5 Isopentenyl diphosphate <=> all-trans-Nonaprenyl diphosphate + 5 Diphosphate (R09251, EC 2.5.1.85). Catalysed by all-trans-nonaprenyl-diphosphate synthase: sds (MYO_110).
Dimethylallyl diphosphate <=> tRNA containing 6-isopentenyladenosine. Dimethylallyl diphosphate + tRNA adenine <=> Diphosphate + tRNA containing 6-isopentenyladenosine (R01122, EC 2.5.1.75). Catalysed by tRNA dimethylallyltransferase: miaA (MYO_115530).
Dimethylallyl diphosphate <=> 1-Hydroxy-2-methyl-2-butenyl 4-diphosphate. Dimethylallyl diphosphate + 2 Oxidized ferredoxin + H2O <=> 1-Hydroxy-2-methyl-2-butenyl 4-diphosphate + 2 Reduced ferredoxin + 2 H+ (R08210, EC 1.17.7.4). Catalysed by 4-hydroxy-3-methylbut-2-en-1-yl diphosphate reductase: MYO_122140.
2-Oxoglutarate <=> Succinyl-CoA. 2-Oxoglutarate + CoA + NAD+ <=> Succinyl-CoA + CO2 + NADH + H+ (R08549, EC 1.2.1.105). Catalysed by dihydrolipoyl dehydrogenase: phdD.
L-Glutamate <=> 2-Oxoglutarate. 2 L-Glutamate + NADP+ <=> L-Glutamine + 2-Oxoglutarate + NADPH + H+ (R00114, EC 1.4.1.13). Catalysed by glutamate synthase (NADPH) small chain: gltD (MYO_12010).
L-Glutamate <=> L-Glutamyl 5-phosphate. ATP + L-Glutamate <=> ADP + L-Glutamyl 5-phosphate (R00239, EC 2.7.2.11). Catalysed by glutamate 5-kinase: proB (MYO_15260).
L-Glutamate <=> N-Acetyl-L-glutamate. Acetyl-CoA + L-Glutamate <=> CoA + N-Acetyl-L-glutamate (R00259, EC 2.3.1.1). Catalysed by glutamate N-acetyltransferase / amino-acid N-acetyltransferase: argJ (MYO_116480).
N-Acetyl-L-glutamate <=> N-Acetyl-L-glutamate 5-phosphate. ATP + N-Acetyl-L-glutamate <=> ADP + N-Acetyl-L-glutamate 5-phosphate (R02649, EC 2.7.2.8). Catalysed by acetylglutamate kinase: argB (MYO_17870).
Uroporphyrinogen I <=> Coproporphyrinogen I. Uroporphyrinogen I <=> Coproporphyrinogen I + 4 CO2 (R04972, EC 4.1.1.37). Catalysed by uroporphyrinogen decarboxylase: hemE.
Protoporphyrin <=> Magnesium protoporphyrin. ATP + Protoporphyrin + Magnesium cation + H2O <=> ADP + Orthophosphate + Magnesium protoporphyrin + 2 H+ (R03877, EC 6.6.1.1). Catalysed by magnesium chelatase subunit H: chlH (MYO_14700); magnesium chelatase subunit D: chlD (MYO_12110); magnesium chelatase subunit I: chlI (MYO_15980).
Magnesium protoporphyrin <=> Magnesium protoporphyrin monomethyl ester. S-Adenosyl-L-methionine + Magnesium protoporphyrin <=> S-Adenosyl-L-homocysteine + Magnesium protoporphyrin monomethyl ester (R04237, EC 2.1.1.11). Catalysed by magnesium-protoporphyrin O-methyltransferase: chlM (MYO_128750).
Magnesium protoporphyrin monomethyl ester <=> 13(1)-Hydroxy-magnesium-protoporphyrin IX 13-monomethyl ester. Magnesium protoporphyrin monomethyl ester + NADPH + H+ + Oxygen <=> 13(1)-Hydroxy-magnesium-protoporphyrin IX 13-monomethyl ester + NADP+ + H2O (R06265, EC 1.14.13.81). Catalysed by magnesium-protoporphyrin IX monomethyl ester (oxidative) cyclase: at103 (MYO_116600), MYO_150.
13(1)-Hydroxy-magnesium-protoporphyrin IX 13-monomethyl ester <=> 13(1)-Oxo-magnesium-protoporphyrin IX 13-monomethyl ester. 13(1)-Hydroxy-magnesium-protoporphyrin IX 13-monomethyl ester + NADPH + H+ + Oxygen <=> 13(1)-Oxo-magnesium-protoporphyrin IX 13-monomethyl ester + NADP+ + 2 H2O (R06266, EC 1.14.13.81). Catalysed by magnesium-protoporphyrin IX monomethyl ester (oxidative) cyclase: at103, MYO_150.
13(1)-Oxo-magnesium-protoporphyrin IX 13-monomethyl ester <=> Divinylprotochlorophyllide. 13(1)-Oxo-magnesium-protoporphyrin IX 13-monomethyl ester + NADPH + H+ + Oxygen <=> Divinylprotochlorophyllide + NADP+ + 2 H2O (R06267, EC 1.14.13.81). Catalysed by magnesium-protoporphyrin IX monomethyl ester (oxidative) cyclase: at103, MYO_150.
13(1)-Oxo-magnesium-protoporphyrin IX 13-monomethyl ester <=> Divinylprotochlorophyllide. 13(1)-Oxo-magnesium-protoporphyrin IX 13-monomethyl ester + S-Adenosyl-L-methionine <=> Divinylprotochlorophyllide + 5'-Deoxyadenosine + L-Methionine (R06270, EC 1.21.98.3). Catalysed by anaerobic magnesium-protoporphyrin IX monomethyl ester cyclase: bchE (MYO_125190).
13(1)-Hydroxy-magnesium-protoporphyrin IX 13-monomethyl ester <=> 13(1)-Oxo-magnesium-protoporphyrin IX 13-monomethyl ester. 13(1)-Hydroxy-magnesium-protoporphyrin IX 13-monomethyl ester + S-Adenosyl-L-methionine <=> 13(1)-Oxo-magnesium-protoporphyrin IX 13-monomethyl ester + 5'-Deoxyadenosine + L-Methionine (R06269, EC 1.21.98.3). Catalysed by anaerobic magnesium-protoporphyrin IX monomethyl ester cyclase: bchE.
Magnesium protoporphyrin monomethyl ester <=> 13(1)-Hydroxy-magnesium-protoporphyrin IX 13-monomethyl ester. Magnesium protoporphyrin monomethyl ester + S-Adenosyl-L-methionine + H2O <=> 13(1)-Hydroxy-magnesium-protoporphyrin IX 13-monomethyl ester + 5'-Deoxyadenosine + L-Methionine (R06268, EC 1.21.98.3). Catalysed by anaerobic magnesium-protoporphyrin IX monomethyl ester cyclase: bchE.
Biliverdin <=> (3Z)-Phycocyanobilin. Biliverdin + 4 Reduced ferredoxin <=> (3Z)-Phycocyanobilin + 4 Oxidized ferredoxin (R05817, EC 1.3.7.5). Catalysed by phycocyanobilin:ferredoxin oxidoreductase: MYO_127170.
Heme <=> Heme O. Heme + H2O + trans,trans-Farnesyl diphosphate <=> Heme O + Diphosphate (R07411, EC 2.5.1.141). Catalysed by heme o synthase: ctaB (MYO_116210).
Heme O <=> Heme A. Heme O + H2O + 2 Acceptor <=> Heme A + 2 Reduced acceptor (R07412, EC 1.17.99.9). Catalysed by heme a synthase: MYO_116220.
Heme <=> Biliverdin. Heme + 6 Reduced ferredoxin + 3 Oxygen + 6 H+ <=> Biliverdin + Fe2+ + CO + 6 Oxidized ferredoxin + 3 H2O (R11579, EC 1.14.15.20). Catalysed by heme oxygenase (biliverdin-producing, ferredoxin): ho2 (MYO_116590), ho1 (MYO_12900).
3-Phospho-D-glycerate <=> 3-Phospho-D-glyceroyl phosphate. ATP + 3-Phospho-D-glycerate <=> ADP + 3-Phospho-D-glyceroyl phosphate (R01512, EC 2.7.2.3). Catalysed by phosphoglycerate kinase: pgk (MYO_119680).
3-Phospho-D-glycerate <=> 3-Phosphonooxypyruvate. 3-Phospho-D-glycerate + NAD+ <=> 3-Phosphonooxypyruvate + NADH + H+ (R01513, EC 1.1.1.95). Catalysed by D-3-phosphoglycerate dehydrogenase / 2-oxoglutarate reductase: serA (MYO_113140).
L-Serine <=> Pyruvate. L-Serine <=> Pyruvate + Ammonia (R00220, EC 4.3.1.19). Catalysed by threonine dehydratase: ilvA (MYO_18370).
L-Homocysteine <=> L-Methionine. 5-Methyltetrahydrofolate + L-Homocysteine <=> Tetrahydrofolate + L-Methionine (R00946, EC 2.1.1.13). Catalysed by 5-methyltetrahydrofolate--homocysteine methyltransferase: metH (MYO_125000).
2-(2'-Methylthio)ethylmalic acid <=> 3-(2'-Methylthio)ethylmalic acid (R08620, EC 4.2.1.170). Catalysed by 3-isopropylmalate/(R)-2-methylmalate dehydratase large subunit: leuC.
2-Oxo-5-methylthiopentanoic acid <=> Homomethionine. 2-Oxo-5-methylthiopentanoic acid + L-Amino acid <=> Homomethionine + 2-Oxo acid (R08622, EC 2.6.1.-). Catalysed by branched-chain amino acid aminotransferase: ilvE.
D-Glycerate <=> 2-Phospho-D-glycerate. D-Glycerate + ATP <=> 2-Phospho-D-glycerate + ADP (R08572, EC 2.7.1.165). Catalysed by glycerate 2-kinase: MYO_18800.
2-Phospho-D-glycerate <=> Phosphoenolpyruvate. 2-Phospho-D-glycerate <=> Phosphoenolpyruvate + H2O (R00658, EC 4.2.1.11). Catalysed by enolase 1/2/3: eno (MYO_130790).
2-Phospho-D-glycerate <=> 3-Phospho-D-glycerate (R01518, EC 5.4.2.12). Catalysed by 2,3-bisphosphoglycerate-independent phosphoglycerate mutase: yibO (MYO_120590).
Ammonia <=> Carbamoyl phosphate. ATP + Ammonia + HCO3- <=> ADP + Carbamoyl phosphate + H2O (R00150, EC 2.7.2.2). Catalysed by carbamate kinase: arcC (MYO_131830).
